A KEGG organism pathway
Organism: Oscillatoria nigro-viridis (Prokaryotes > Bacteria > Cyanobacteriota > Phormidium) (part 2 of 2)
Projected from a reference pathway through KEGG orthologs, so not all of it need apply to this organism.

## Reaction sequence 13 (genes listed for only part of it)
4) Adenosyl cobinamide => Adenosyl cobinamide phosphate. Adenosyl cobinamide + ATP <=> Adenosyl cobinamide phosphate + ADP (R05221, EC 2.7.1.156). Catalysed by adenosylcobinamide kinase / adenosylcobinamide-phosphate guanylyltransferase: Osc7112_3744. Alternatively: Adenosyl cobinamide + GTP <=> Adenosyl cobinamide phosphate + GDP (R06558, EC 2.7.1.156). Catalysed by adenosylcobinamide kinase / adenosylcobinamide-phosphate guanylyltransferase: Osc7112_3744.
- Alternative to steps 3-4: Adenosyl cobyrinate hexaamide => Adenosyl cobinamide phosphate. Adenosyl cobyrinate hexaamide + D-1-Aminopropan-2-ol O-phosphate + ATP <=> Adenosyl cobinamide phosphate + ADP + Orthophosphate (R06529, EC 6.3.1.10). Catalysed by adenosylcobinamide-phosphate synthase: Osc7112_6004.
5) Adenosyl cobinamide phosphate => Adenosine-GDP-cobinamide. Adenosyl cobinamide phosphate + GTP <=> Adenosine-GDP-cobinamide + Diphosphate (R05222, EC 2.7.7.62). Catalysed by adenosylcobinamide kinase / adenosylcobinamide-phosphate guanylyltransferase: Osc7112_3744.
6) New starting compound: Dimethylbenzimidazole => N1-(5-Phospho-alpha-D-ribosyl)-5,6-dimethylbenzimidazole. Reaction R04148. No gene is listed for this step.
7) N1-(5-Phospho-alpha-D-ribosyl)-5,6-dimethylbenzimidazole => alpha-Ribazole. Reaction R04594. No gene is listed for this step.
8) Adenosine-GDP-cobinamide + alpha-Ribazole => Cobamide coenzyme. Cobamide coenzyme + GMP <=> Adenosine-GDP-cobinamide + alpha-Ribazole (R05223, EC 2.7.8.26). Catalysed by adenosylcobinamide-GDP ribazoletransferase: Osc7112_3585.

## Reaction sequence 14 (genes listed for only part of it)
1) Malonyl-[acyl-carrier protein] => Malonyl-[acp] methyl ester. Reaction R09543. No gene is listed for this step.
2) Malonyl-[acp] methyl ester => 3-Ketoglutaryl-[acp] methyl ester. Malonyl-[acp] methyl ester + Malonyl-[acyl-carrier protein] <=> 3-Ketoglutaryl-[acp] methyl ester + CO2 + Acyl-carrier protein (R10115, EC 2.3.1.179). Catalysed by 3-oxoacyl-[acyl-carrier-protein] synthase II: Osc7112_1322, Osc7112_2221.
3) 3-Ketoglutaryl-[acp] methyl ester => 3-Hydroxyglutaryl-[acp] methyl ester. 3-Ketoglutaryl-[acp] methyl ester + NADPH + H+ <=> 3-Hydroxyglutaryl-[acp] methyl ester + NADP+ (R10116, EC 1.1.1.100). Catalysed by 3-oxoacyl-[acyl-carrier protein] reductase: Osc7112_0450, Osc7112_5014.
4) 3-Hydroxyglutaryl-[acp] methyl ester => Enoylglutaryl-[acp] methyl ester. 3-Hydroxyglutaryl-[acp] methyl ester <=> Enoylglutaryl-[acp] methyl ester + H2O (R10117, EC 4.2.1.59). Catalysed by 3-hydroxyacyl-[acyl-carrier-protein] dehydratase: Osc7112_4404.
5) Enoylglutaryl-[acp] methyl ester => Glutaryl-[acp] methyl ester. Enoylglutaryl-[acp] methyl ester + NADPH + H+ <=> Glutaryl-[acp] methyl ester + NADP+ (R10118, EC 1.3.1.10). Catalysed by enoyl-[acyl-carrier protein] reductase I: Osc7112_5424.
6) Glutaryl-[acp] methyl ester => 3-Ketopimeloyl-[acp] methyl ester. Glutaryl-[acp] methyl ester + Malonyl-[acyl-carrier protein] <=> 3-Ketopimeloyl-[acp] methyl ester + CO2 + Acyl-carrier protein (R10119, EC 2.3.1.179). Catalysed by 3-oxoacyl-[acyl-carrier-protein] synthase II: Osc7112_1322, Osc7112_2221.
7) 3-Ketopimeloyl-[acp] methyl ester => 3-Hydroxypimeloyl-[acp] methyl ester. 3-Ketopimeloyl-[acp] methyl ester + NADPH + H+ <=> 3-Hydroxypimeloyl-[acp] methyl ester + NADP+ (R10120, EC 1.1.1.100). Catalysed by 3-oxoacyl-[acyl-carrier protein] reductase: Osc7112_0450, Osc7112_5014.
8) 3-Hydroxypimeloyl-[acp] methyl ester => Enoylpimeloyl-[acp] methyl ester. 3-Hydroxypimeloyl-[acp] methyl ester <=> Enoylpimeloyl-[acp] methyl ester + H2O (R10121, EC 4.2.1.59). Catalysed by 3-hydroxyacyl-[acyl-carrier-protein] dehydratase: Osc7112_4404.
9) Enoylpimeloyl-[acp] methyl ester => Pimeloyl-[acyl-carrier protein] methyl ester. Enoylpimeloyl-[acp] methyl ester + NADPH + H+ <=> Pimeloyl-[acyl-carrier protein] methyl ester + NADP+ (R10122, EC 1.3.1.10). Catalysed by enoyl-[acyl-carrier protein] reductase I: Osc7112_5424.
10) Pimeloyl-[acyl-carrier protein] methyl ester => Pimeloyl-[acyl-carrier protein]. Reaction R09725. No gene is listed for this step.

## Reaction sequence 15 (genes listed for only part of it)
1) L-Glutamyl-tRNA(Glu) => (S)-4-Amino-5-oxopentanoate. Reaction R04109 (Osc7112_4213), as in step 2 of reaction sequence 1.
2) (S)-4-Amino-5-oxopentanoate => 5-Aminolevulinate. Reaction R02272 (Osc7112_5197), as in step 3 of reaction sequence 1.
3) 5-Aminolevulinate => Porphobilinogen. Reaction R00036 (Osc7112_2304), as in step 4 of reaction sequence 1.
4) Porphobilinogen => Hydroxymethylbilane. Reaction R00084 (Osc7112_2743), as in step 5 of reaction sequence 1.
5) Hydroxymethylbilane => Uroporphyrinogen III. Reaction R03165 (Osc7112_4371), as in step 6 of reaction sequence 1.
6) Uroporphyrinogen III => Coproporphyrinogen III. Reaction R03197 (Osc7112_4562), as in step 7 of reaction sequence 1.
7) Coproporphyrinogen III => Coproporphyrin III. Coproporphyrinogen III + 3 Oxygen <=> Coproporphyrin III + 3 Hydrogen peroxide (R04178, EC 1.3.3.15). Catalysed by protoporphyrinogen/coproporphyrinogen III oxidase: Osc7112_3477.
8) Coproporphyrin III => Fe-coproporphyrin III. Fe-coproporphyrin III + 2 H+ <=> Coproporphyrin III + Fe2+ (R11329, EC 4.99.1.9). Catalysed by protoporphyrin/coproporphyrin ferrochelatase: Osc7112_1665, Osc7112_6122.
9) Fe-coproporphyrin III => Heme. Reaction R11522. No gene is listed for this step.

## Reaction sequence 16
1) L-Glutamine => Carbamoyl phosphate. 2 ATP + L-Glutamine + HCO3- + H2O <=> 2 ADP + Orthophosphate + L-Glutamate + Carbamoyl phosphate (R00575, EC 6.3.5.5). Catalysed by carbamoyl-phosphate synthase large subunit: Osc7112_1107; carbamoyl-phosphate synthase small subunit: Osc7112_2946.
2) Carbamoyl phosphate => N-Carbamoyl-L-aspartate. Carbamoyl phosphate + L-Aspartate <=> Orthophosphate + N-Carbamoyl-L-aspartate (R01397, EC 2.1.3.2). Catalysed by aspartate carbamoyltransferase catalytic subunit: Osc7112_2027.
3) N-Carbamoyl-L-aspartate => (S)-Dihydroorotate. (S)-Dihydroorotate + H2O <=> N-Carbamoyl-L-aspartate (R01993, EC 3.5.2.3). Catalysed by dihydroorotase: Osc7112_0724, Osc7112_0804.
4) (S)-Dihydroorotate => Orotate. (S)-Dihydroorotate + Fumarate <=> Orotate + Succinate (R01867, EC 1.3.98.1). Catalysed by dihydroorotate dehydrogenase (fumarate): Osc7112_1448. Alternatively: (S)-Dihydroorotate + Quinone <=> Orotate + Hydroquinone (R01868, EC 1.3.5.2). Catalysed by dihydroorotate dehydrogenase: Osc7112_5948.
5) Orotate + 5-Phospho-alpha-D-ribose 1-diphosphate => Orotidine 5'-phosphate. Orotidine 5'-phosphate + Diphosphate <=> Orotate + 5-Phospho-alpha-D-ribose 1-diphosphate (R01870, EC 2.4.2.10). Catalysed by orotate phosphoribosyltransferase: Osc7112_3050; uridine monophosphate synthetase: Osc7112_1655.
6) Orotidine 5'-phosphate => UMP. Orotidine 5'-phosphate <=> UMP + CO2 (R00965, EC 4.1.1.23). Catalysed by orotidine-5'-phosphate decarboxylase: Osc7112_2674; uridine monophosphate synthetase: Osc7112_1655.

## Reaction sequence 17 (genes listed for only part of it)
1) Chorismate <=> 4-Hydroxybenzoate. 4-Hydroxybenzoate + Pyruvate <=> Chorismate (R01302, EC 4.1.3.40). Catalysed by chorismate lyase: Osc7112_4521.
2) 4-Hydroxybenzoate + all-trans-Polyprenyl diphosphate => 4-Hydroxy-3-polyprenylbenzoate. all-trans-Polyprenyl diphosphate + 4-Hydroxybenzoate <=> 4-Hydroxy-3-polyprenylbenzoate + Diphosphate (R05000, EC 2.5.1.39). Catalysed by 4-hydroxybenzoate polyprenyltransferase: Osc7112_2120.
3) 4-Hydroxy-3-polyprenylbenzoate => 2-Polyprenylphenol. 2-Polyprenylphenol + CO2 <=> 4-Hydroxy-3-polyprenylbenzoate (R04985, EC 4.1.1.98). Catalysed by 4-hydroxy-3-polyprenylbenzoate decarboxylase: Osc7112_3016; flavin prenyltransferase: Osc7112_4421.
4) 2-Polyprenylphenol => 2-Polyprenyl-6-hydroxyphenol. Reaction R08768. No gene is listed for this step.
5) 2-Polyprenyl-6-hydroxyphenol => 2-Polyprenyl-6-methoxyphenol. 2-Polyprenyl-6-hydroxyphenol + S-Adenosyl-L-methionine <=> 2-Polyprenyl-6-methoxyphenol + S-Adenosyl-L-homocysteine (R08769, EC 2.1.1.222). Catalysed by 2-polyprenyl-6-hydroxyphenyl methylase / 3-demethylubiquinone-9 3-methyltransferase: Osc7112_3696.
6) 2-Polyprenyl-6-methoxyphenol => 2-Methoxy-6-all-trans-polyprenyl-1,4-benzoquinol. 2-Polyprenyl-6-methoxyphenol + Oxygen <=> 2-Methoxy-6-all-trans-polyprenyl-1,4-benzoquinol + H2O (R12658, EC 1.14.13.-). Catalysed by 2-octaprenyl-6-methoxyphenol hydroxylase: Osc7112_3319.
7) 2-Methoxy-6-all-trans-polyprenyl-1,4-benzoquinol => 5-Methoxy-2-methyl-3-(all-trans-polyprenyl)benzene-1,4-diol. Reaction R09737. No gene is listed for this step.
8) 5-Methoxy-2-methyl-3-(all-trans-polyprenyl)benzene-1,4-diol => 3-Demethylubiquinol. Reaction R12067. No gene is listed for this step.
9) 3-Demethylubiquinol => Ubiquinol. S-Adenosyl-L-methionine + 3-Demethylubiquinol <=> S-Adenosyl-L-homocysteine + Ubiquinol (R12657, EC 2.1.1.64). Catalysed by 2-polyprenyl-6-hydroxyphenyl methylase / 3-demethylubiquinone-9 3-methyltransferase: Osc7112_3696.

## Reaction sequence 18 (genes listed for only part of it)
1) Sulfur-carrier protein => Adenylyl-[sulfur-carrier protein]. Reaction R07459. No gene is listed for this step.
2) Adenylyl-[sulfur-carrier protein] => Thiocarboxy-[sulfur-carrier protein]. Reaction R07461. No gene is listed for this step.
3) New starting compound: Glycine => Iminoglycine. Glycine + Oxygen <=> Iminoglycine + Hydrogen peroxide (R07463, EC 1.4.3.19). Catalysed by glycine oxidase: Osc7112_3493.
4) 1-Deoxy-D-xylulose 5-phosphate + Iminoglycine + Thiocarboxy-[sulfur-carrier protein] => 2-[(2R,5Z)-2-Carboxy-4-methylthiazol-5(2H)-ylidene]ethyl phosphate. 1-Deoxy-D-xylulose 5-phosphate + Iminoglycine + Thiocarboxy-[sulfur-carrier protein] <=> 2-[(2R,5Z)-2-Carboxy-4-methylthiazol-5(2H)-ylidene]ethyl phosphate + Sulfur-carrier protein + 2 H2O (R10247, EC 2.8.1.10). Catalysed by thiazole synthase: Osc7112_3473.
5) 2-[(2R,5Z)-2-Carboxy-4-methylthiazol-5(2H)-ylidene]ethyl phosphate => 2-(2-Carboxy-4-methylthiazol-5-yl)ethyl phosphate. Reaction R09977. No gene is listed for this step.
6) New starting compound: Aminoimidazole ribotide => 4-Amino-2-methyl-5-(phosphooxymethyl)pyrimidine. Aminoimidazole ribotide + S-Adenosyl-L-methionine <=> 4-Amino-2-methyl-5-(phosphooxymethyl)pyrimidine + 5'-Deoxyadenosine + L-Methionine + Formate + CO (R03472, EC 4.1.99.17). Catalysed by phosphomethylpyrimidine synthase: Osc7112_3044.
7) 4-Amino-2-methyl-5-(phosphooxymethyl)pyrimidine => 4-Amino-5-hydroxymethyl-2-methylpyrimidine diphosphate. ATP + 4-Amino-2-methyl-5-(phosphooxymethyl)pyrimidine <=> ADP + 4-Amino-5-hydroxymethyl-2-methylpyrimidine diphosphate (R04509, EC 2.7.4.7). Catalysed by hydroxymethylpyrimidine/phosphomethylpyrimidine kinase: Osc7112_5618.
8) 4-Amino-5-hydroxymethyl-2-methylpyrimidine diphosphate + 2-(2-Carboxy-4-methylthiazol-5-yl)ethyl phosphate => Thiamin monophosphate. 4-Amino-5-hydroxymethyl-2-methylpyrimidine diphosphate + 2-(2-Carboxy-4-methylthiazol-5-yl)ethyl phosphate <=> Thiamin monophosphate + Diphosphate + CO2 (R10712, EC 2.5.1.3). Catalysed by thiamine-phosphate pyrophosphorylase: Osc7112_3234.
9) Thiamin monophosphate => Thiamin diphosphate. ATP + Thiamin monophosphate <=> ADP + Thiamin diphosphate (R00617, EC 2.7.4.16). Catalysed by thiamine-monophosphate kinase: Osc7112_1369.

## Reaction sequence 19 (genes listed for only part of it)
1) L-Valine <=> 3-Methyl-2-oxobutanoic acid. L-Valine + 2-Oxoglutarate <=> 3-Methyl-2-oxobutanoic acid + L-Glutamate (R01214, EC 2.6.1.42). Catalysed by branched-chain amino acid aminotransferase: Osc7112_3912.
2) 3-Methyl-2-oxobutanoic acid => 2-Dehydropantoate. 5,10-Methylenetetrahydrofolate + 3-Methyl-2-oxobutanoic acid + H2O <=> Tetrahydrofolate + 2-Dehydropantoate (R01226, EC 2.1.2.11). Catalysed by 3-methyl-2-oxobutanoate hydroxymethyltransferase: Osc7112_5797.
3) 2-Dehydropantoate => (R)-Pantoate. (R)-Pantoate + NADP+ <=> 2-Dehydropantoate + NADPH + H+ (R02472, EC 1.1.1.169). Catalysed by 2-dehydropantoate 2-reductase: Osc7112_5495.
4) New starting compound: L-Aspartate => beta-Alanine. Reaction R00489. No gene is listed for this step.
5) (R)-Pantoate + beta-Alanine => Pantothenate. ATP + (R)-Pantoate + beta-Alanine <=> AMP + Diphosphate + Pantothenate (R02473, EC 6.3.2.1). Catalysed by pantoate ligase / CMP/dCMP kinase: Osc7112_2235.

## Reaction sequence 20 (genes listed for only part of it)
1) Tetrahydrofolate => 5,10-Methylenetetrahydrofolate. 5,10-Methylenetetrahydrofolate + Glycine + H2O <=> Tetrahydrofolate + L-Serine (R00945, EC 2.1.2.1). Catalysed by glycine hydroxymethyltransferase: Osc7112_2372.
2) 5,10-Methylenetetrahydrofolate <=> 5,10-Methenyltetrahydrofolate. 5,10-Methylenetetrahydrofolate + NADP+ <=> 5,10-Methenyltetrahydrofolate + NADPH (R01220, EC 1.5.1.5). Catalysed by methylenetetrahydrofolate dehydrogenase (NADP+) / methenyltetrahydrofolate cyclohydrolase: Osc7112_5298.
3) 5,10-Methenyltetrahydrofolate <=> 10-Formyltetrahydrofolate. 5,10-Methenyltetrahydrofolate + H2O <=> 10-Formyltetrahydrofolate + H+ (R01655, EC 3.5.4.9). Catalysed by methylenetetrahydrofolate dehydrogenase (NADP+) / methenyltetrahydrofolate cyclohydrolase: Osc7112_5298.
4) 10-Formyltetrahydrofolate => Tetrahydrofolate. Reaction R00943. No gene is listed for this step.

## Further reactions
- D-Fructose 6-phosphate => D-Mannose 6-phosphate. D-Mannose 6-phosphate <=> D-Fructose 6-phosphate (R00772, EC 5.3.1.8). Catalysed by mannose-6-phosphate isomerase: Osc7112_1582, Osc7112_4594.
- 7,8-Dihydroneopterin => 6-(Hydroxymethyl)-7,8-dihydropterin. 7,8-Dihydroneopterin <=> Glycolaldehyde + 6-(Hydroxymethyl)-7,8-dihydropterin (R03504, EC 4.1.2.25). Catalysed by 7,8-dihydroneopterin aldolase/epimerase/oxygenase: Osc7112_1495.
- 6-(Hydroxymethyl)-7,8-dihydropterin => Dihydropteroate. 6-(Hydroxymethyl)-7,8-dihydropterin + 4-Aminobenzoate <=> Dihydropteroate + H2O (R03066, EC 2.5.1.15). Catalysed by dihydropteroate synthase: Osc7112_1299.
- 6-Hydroxymethyl-7,8-dihydropterin diphosphate => Dihydropteroate. 6-Hydroxymethyl-7,8-dihydropterin diphosphate + 4-Aminobenzoate <=> Diphosphate + Dihydropteroate (R03067, EC 2.5.1.15). Catalysed by dihydropteroate synthase: Osc7112_1299.
- Dihydropteroate => Dihydrofolate. ATP + Dihydropteroate + L-Glutamate <=> ADP + Orthophosphate + Dihydrofolate (R02237, EC 6.3.2.12, 6.3.2.17). Catalysed by dihydrofolate synthase / folylpolyglutamate synthase: Osc7112_3073.
- UDP-glucose => UDP-glucuronate. UDP-glucose + H2O + 2 NAD+ <=> UDP-glucuronate + 2 NADH + 2 H+ (R00286, EC 1.1.1.22). Catalysed by UDPglucose 6-dehydrogenase: Osc7112_2788.
- L-Gulonate => L-Gulono-1,4-lactone. L-Gulono-1,4-lactone + H2O <=> L-Gulonate (R02933, EC 3.1.1.17). Catalysed by gluconolactonase: Osc7112_1292, Osc7112_1491.
- 3-Amino-2-oxopropyl phosphate => Pyridoxine phosphate. 3-Amino-2-oxopropyl phosphate + 1-Deoxy-D-xylulose 5-phosphate <=> Pyridoxine phosphate + Orthophosphate + 2 H2O (R05838, EC 2.6.99.2). Catalysed by pyridoxine 5-phosphate synthase: Osc7112_4862.
- Pyridoxine phosphate => Pyridoxal phosphate. Pyridoxine phosphate + Oxygen <=> Hydrogen peroxide + Pyridoxal phosphate (R00278, EC 1.4.3.5). Catalysed by pyridoxamine 5'-phosphate oxidase: Osc7112_5395.
- D-4'-Phosphopantothenate => (R)-4'-Phosphopantothenoyl-L-cysteine. CTP + D-4'-Phosphopantothenate + L-Cysteine <=> CMP + Diphosphate + (R)-4'-Phosphopantothenoyl-L-cysteine (R04231, EC 6.3.2.5). Catalysed by phosphopantothenoylcysteine decarboxylase / phosphopantothenate---cysteine ligase: Osc7112_1531.
- (R)-4'-Phosphopantothenoyl-L-cysteine => Pantetheine 4'-phosphate. (R)-4'-Phosphopantothenoyl-L-cysteine <=> Pantetheine 4'-phosphate + CO2 (R03269, EC 4.1.1.36). Catalysed by phosphopantothenoylcysteine decarboxylase / phosphopantothenate---cysteine ligase: Osc7112_1531.
- 5-Amino-6-(1-D-ribitylamino)uracil => 5-Amino-5-(4-hydroxybenzyl)-6-(D-ribitylimino)-5,6-dihydrouracil. 5-Amino-6-(1-D-ribitylamino)uracil + L-Tyrosine + S-Adenosyl-L-methionine <=> 5-Amino-5-(4-hydroxybenzyl)-6-(D-ribitylimino)-5,6-dihydrouracil + Iminoglycine + L-Methionine + 5'-Deoxyadenosine (R12161, EC 2.5.1.147). Catalysed by 5-amino-6-(D-ribitylamino)uracil---L-tyrosine 4-hydroxyphenyl transferase: Osc7112_3345.
- 5-Amino-5-(4-hydroxybenzyl)-6-(D-ribitylimino)-5,6-dihydrouracil => 7,8-Didemethyl-8-hydroxy-5-deazariboflavin. 5-Amino-5-(4-hydroxybenzyl)-6-(D-ribitylimino)-5,6-dihydrouracil + S-Adenosyl-L-methionine <=> 7,8-Didemethyl-8-hydroxy-5-deazariboflavin + Ammonia + L-Methionine + 5'-Deoxyadenosine (R12162, EC 4.3.1.32). Catalysed by 7,8-didemethyl-8-hydroxy-5-deazariboflavin synthase: Osc7112_4712.
- (2R)-O-Phospho-3-sulfolactate => (2R)-3-Sulfolactate. (2R)-O-Phospho-3-sulfolactate + H2O <=> (2R)-3-Sulfolactate + Orthophosphate (R05789, EC 3.1.3.71). Catalysed by 2-phosphosulfolactate phosphatase: Osc7112_2869.
- Pantothenate => D-4'-Phosphopantothenate. ATP + Pantothenate <=> ADP + D-4'-Phosphopantothenate (R03018, EC 2.7.1.33). Catalysed by type III pantothenate kinase: Osc7112_2971.
- Dephospho-CoA => CoA. ATP + Dephospho-CoA <=> ADP + CoA (R00130, EC 2.7.1.24). Catalysed by dephospho-CoA kinase: Osc7112_4360.
- 3-Aminopropanal => beta-Alanine. 3-Aminopropanal + NAD+ + H2O <=> beta-Alanine + NADH + H+ (R00904, EC 1.2.1.3). Catalysed by aldehyde dehydrogenase (NAD+): Osc7112_5448.
- 8-Amino-7-(carboxyamino)nonanoate => Dethiobiotin. 8-Amino-7-(carboxyamino)nonanoate + ATP <=> Dethiobiotin + ADP + Orthophosphate (R12934, EC 6.3.3.3). Catalysed by dethiobiotin synthetase: Osc7112_3219.
- gamma-L-Glutamyl-L-cysteine => Glutathione. ATP + gamma-L-Glutamyl-L-cysteine + Glycine <=> ADP + Orthophosphate + Glutathione (R00497, EC 6.3.2.3). Catalysed by glutathione synthase: Osc7112_0301.
- 2-Methyl-6-solanyl-1,4-benzoquinol => Plastoquinol-9. S-Adenosyl-L-methionine + 2-Methyl-6-solanyl-1,4-benzoquinol <=> S-Adenosyl-L-homocysteine + Plastoquinol-9 (R10709, EC 2.1.1.295). Catalysed by MPBQ/MSBQ methyltransferase: Osc7112_6030.
- Heme => Heme O. Heme + H2O + trans,trans-Farnesyl diphosphate <=> Heme O + Diphosphate (R07411, EC 2.5.1.141). Catalysed by heme o synthase: Osc7112_0287.
- Heme O => Heme A. Heme O + H2O + 2 Acceptor <=> Heme A + 2 Reduced acceptor (R07412, EC 1.17.99.9). Catalysed by heme a synthase: Osc7112_0288.
- GTP => 7,8-Dihydroneopterin 3'-triphosphate. GTP + H2O <=> 7,8-Dihydroneopterin 3'-triphosphate + Formate (R00424, EC 3.5.4.16). Catalysed by GTP cyclohydrolase IA: Osc7112_0948, Osc7112_5272.
- 7,8-Dihydroneopterin 3'-triphosphate => 6-Pyruvoyltetrahydropterin. 7,8-Dihydroneopterin 3'-triphosphate <=> 6-Pyruvoyltetrahydropterin + Triphosphate (R04286, EC 4.2.3.12). Catalysed by 6-pyruvoyltetrahydropterin/6-carboxytetrahydropterin synthase: Osc7112_3040.
- 4-Methyl-5-(2-phosphooxyethyl)thiazole + 4-Amino-5-hydroxymethyl-2-methylpyrimidine diphosphate => Thiamin monophosphate. 4-Amino-5-hydroxymethyl-2-methylpyrimidine diphosphate + 4-Methyl-5-(2-phosphooxyethyl)thiazole <=> Diphosphate + Thiamin monophosphate (R03223, EC 2.5.1.3). Catalysed by thiamine-phosphate pyrophosphorylase: Osc7112_3234.
- NAD+ => NADP+. ATP + NAD+ <=> ADP + NADP+ (R00104, EC 2.7.1.23). Catalysed by NAD+ kinase: Osc7112_0379, Osc7112_0430.
- Tetrahydrofolate <=> THF-L-glutamate. ATP + Tetrahydrofolate + L-Glutamate <=> ADP + Orthophosphate + THF-L-glutamate (R00942, EC 6.3.2.17). Catalysed by dihydrofolate synthase / folylpolyglutamate synthase: Osc7112_3073.
- Thiamine => 5-(2-Hydroxyethyl)-4-methylthiazole + 4-Amino-5-hydroxymethyl-2-methylpyrimidine. Thiamine + H2O <=> 4-Amino-5-hydroxymethyl-2-methylpyrimidine + 5-(2-Hydroxyethyl)-4-methylthiazole + H+ (R02133, EC 3.5.99.2). Catalysed by thiaminase (transcriptional activator TenA): Osc7112_4827.
- 4-Amino-5-hydroxymethyl-2-methylpyrimidine => 4-Amino-2-methyl-5-(phosphooxymethyl)pyrimidine. ATP + 4-Amino-5-hydroxymethyl-2-methylpyrimidine <=> ADP + 4-Amino-2-methyl-5-(phosphooxymethyl)pyrimidine (R03471, EC 2.7.1.49). Catalysed by hydroxymethylpyrimidine/phosphomethylpyrimidine kinase: Osc7112_5618.
- Enzyme N6-(dihydrolipoyl)lysine <=> Enzyme N6-(lipoyl)lysine. Enzyme N6-(dihydrolipoyl)lysine + NAD+ <=> Enzyme N6-(lipoyl)lysine + NADH + H+ (R07618, EC 1.8.1.4). Catalysed by dihydrolipoyl dehydrogenase: Osc7112_6179.
- L-Methionine => S-Adenosyl-L-methionine. Orthophosphate + Diphosphate + S-Adenosyl-L-methionine <=> ATP + L-Methionine + H2O (R00177, EC 2.5.1.6). Catalysed by S-adenosylmethionine synthetase: Osc7112_2210.
- Nicotinate => Nicotinate D-ribonucleotide. Nicotinate D-ribonucleotide + Diphosphate + ADP + Orthophosphate <=> Nicotinate + 5-Phospho-alpha-D-ribose 1-diphosphate + ATP + H2O + H+ (R01724, EC 6.3.4.21). Catalysed by nicotinate phosphoribosyltransferase: Osc7112_5978.
- Cob(I)alamin => Cobamide coenzyme. ATP + Cob(I)alamin <=> Triphosphate + Cobamide coenzyme (R01492, EC 2.5.1.17). Catalysed by cob(I)alamin adenosyltransferase: Osc7112_5547; cob(I)alamin adenosyltransferase: Osc7112_1732, Osc7112_5676.
- 3-(4-Hydroxyphenyl)pyruvate => Homogentisate. 3-(4-Hydroxyphenyl)pyruvate + Oxygen <=> Homogentisate + CO2 (R02521, EC 1.13.11.27). Catalysed by 4-hydroxyphenylpyruvate dioxygenase: Osc7112_3007.
- L-Cysteine => [Enzyme]-S-sulfanylcysteine. [Enzyme]-cysteine + L-Cysteine <=> [Enzyme]-S-sulfanylcysteine + L-Alanine (R07460, EC 2.8.1.7). Catalysed by cysteine desulfurase: Osc7112_1371, Osc7112_1888.
- Octanoic acid => [Lipoyl-carrier protein E2]-N6-octanoyl-L-lysine. ATP + Octanoic acid + Lipoyl-carrier protein E2 <=> [Lipoyl-carrier protein E2]-N6-octanoyl-L-lysine + AMP + Diphosphate (R12429, EC 6.3.1.20). Catalysed by lipoate---protein ligase: Osc7112_3438.
- THF-polyglutamate <=> THF-polyglutamate. ATP + THF-polyglutamate(n) + L-Glutamate <=> ADP + Orthophosphate + THF-polyglutamate(n+1) (R04241, EC 6.3.2.17). Catalysed by dihydrofolate synthase / folylpolyglutamate synthase: Osc7112_3073.

## Other genes on the map
- Osc7112_6049: 2-amino-4-hydroxy-6-hydroxymethyldihydropteridin epyrophosphokinase [K00950; EC 2.7.6.3]

The pathway described above: Biosynthesis of cofactors - Oscillatoria nigro-viridis
KEGG pathway oni01240

## Modules complete in this genome
- Tocopherol/tocotorienol biosynthesis, homogentisate + phytyl/geranylgeranyl-PP => tocopherol/tocotorienol (M00112)
- Adenine ribonucleotide biosynthesis, IMP => ADP,ATP (M00049)
- Pyrimidine ribonucleotide biosynthesis, UMP => UDP/UTP,CDP/CTP (M00052)
- NAD biosynthesis, aspartate => quinolinate => NAD (M00115)
- Heme biosynthesis, plants and bacteria, glutamate => heme (M00121)
- Biotin biosynthesis, pimeloyl-ACP/CoA => biotin (M00123)
- Lipoic acid biosynthesis, plants and bacteria, octanoyl-ACP => dihydrolipoyl-E2/H (M00881)
- Molybdenum cofactor biosynthesis, GTP => molybdenum cofactor (M00880)
- Phylloquinone biosynthesis, chorismate (+ phytyl-PP) => phylloquinol (M00932)
